Glyoxylate and dicarboxylate metabolism in Pseudomonas aeruginosa PADK2 CF510
Subsystem of AGORA2 Pseudomonas aeruginosa PADK2 CF510, a genome-scale metabolic model of Pseudomonas aeruginosa PADK2 CF510, version 2.01. It holds 18 reactions and 53 genes.
Reactions are grouped by the subsystem they have in other AGORA2 strains.

1. N,N-Dimethylformamide amidohydrolase
   DMF|N,N-Dimethylmethanamide|N,N-Dimethylformamide + H2O <=> Dimethylamine + Formate  (cytoplasm)
   Genes: CF510_RS55270

2. Formate Dehydrogenase, EC 1.2.1.2
   Formate + NAD+ => CO2 + NADH  (cytoplasm)
   Genes: CF510_RS34250 or CF510_RS34265 or CF510_RS34260 or CF510_RS34255 or CF510_RS56900 or CF510_RS56895

3. formamidase, EC 3.5.1.49
   Formamide + H2O => Formate + Ammonium  (cytoplasm)

4. Glycoaldehyde:CO2 ligase, EC 4.1.1.40
   CO2 + glycolaldehyde => H+ + 3-hydroxypyruvate  (cytoplasm)
   Genes: WP_003118360.1 or CF510_RS61420 or CF510_RS58265 or CF510_RS36460 or WP_003084072.1

5. hydroxypyruvate isomerase, EC 5.3.1.22
   3-hydroxypyruvate <=> 2-Hydroxy-3-oxopropanoate  (cytoplasm)
   Genes: CF510_RS55810 or WP_003117784.1 or WP_003117944.1 or CF510_RS53910

6. tartronate semialdehyde reductase irreversible
   2-Hydroxy-3-oxopropanoate + H+ + NADH => D-glycerate + NAD+  (cytoplasm)
   Genes: CF510_RS53550 or WP_003087180.1 or CF510_RS53915 or CF510_RS51170 or CF510_RS51170 or CF510_RS53550 or WP_003087180.1 or CF510_RS53915

7. Glycerate Kinase, EC 2.7.1.165, 2.7.1.31
   ATP + D-glycerate => D-Glycerate 2-phosphate + ADP + H+  (cytoplasm)
   Genes: CF510_RS61930 or WP_003118451.1

8. tartronate semialdehyde reductase, NADP, EC 1.1.1.60
   2-Hydroxy-3-oxopropanoate + H+ + NADPH <=> D-glycerate + NADP+  (cytoplasm)
   Genes: CF510_RS51170 or CF510_RS53550 or CF510_RS53915 or WP_003087180.1 or CF510_RS51170 or WP_003087180.1 or CF510_RS53915 or CF510_RS53550

9. Glyoxylate synthase, reversible, EC 2.3.3.9
   CoA + H+ + L-malate <=> Acetyl-CoA + glyoxylate + H2O  (cytoplasm)
   Genes: 1134459.3.4652_45.peg

10. glyoxalate carboligase, EC 4.1.1.47
   2 glyoxylate + H+ => 2-Hydroxy-3-oxopropanoate + CO2  (cytoplasm)
   Genes: WP_003087182.1 or CF510_RS53905

11. Glyoxylate Oxidase
   glyoxylate + H2O + NAD+ => 2 H+ + NADH + oxalate(2-)  (cytoplasm)
   Genes: WP_003101230.1 or WP_003101377.1 or CF510_RS59175 or WP_003098285.1 or CF510_RS48485 or CF510_RS46110 or WP_003118247.1 or WP_003118109.1 or CF510_RS60010 or WP_003088965.1 or WP_003118226.1 or CF510_RS58200 or CF510_RS54895 or WP_003117412.1 or WP_003117754.1 or CF510_RS61430 or WP_003117844.1

12. Glycolate dehydrogenase (NAD), EC 1.1.1.26
   glyoxylate + H+ + NADH => glycolate + NAD+  (cytoplasm)
   Genes: (CF510_RS60625 and CF510_RS60625) or CF510_RS60625 or WP_003117440.1 or CF510_RS48950

13. Glycolate oxidase, EC 1.1.3.15
   glycolate + O2 => glyoxylate + Hydrogen peroxide  (cytoplasm)
   Genes: WP_003114372.1 or (CF510_RS46320 and unknown gene)

14. Glycolate Dehydrogenase (NADP), EC 1.1.1.79
   glyoxylate + H+ + NADPH => glycolate + NADP+  (cytoplasm)
   Genes: CF510_RS60625 and CF510_RS60625

15. Glycolate oxidase, EC 1.1.3.15
   glycolate + Ubiquinone-8 => glyoxylate + Ubiquinol-8  (cytoplasm)
   Genes: CF510_RS46310 and CF510_RS46320 and CF510_RS46315

16. Glycolate oxidase, EC 1.1.3.15
   glycolate + Menaquinone 8 => glyoxylate + Menaquinol 8  (cytoplasm)
   Genes: CF510_RS46310 and CF510_RS46315 and CF510_RS46320

17. Glycolate oxidase, EC 1.1.3.15
   2-Demethylmenaquinone 8 + glycolate => 2-Demethylmenaquinol 8 + glyoxylate  (cytoplasm)
   Genes: CF510_RS46310 and CF510_RS46315 and CF510_RS46320

18. Phosphoglycolate Phosphatase, EC 3.1.3.18
   2-phosphonatoglycolate(3-) + H2O => glycolate + phosphate  (cytoplasm)
   Genes: CF510_RS56100 or WP_003116417.1 or CF510_RS62665 or WP_003099532.1

Genes: CF510_RS55270, CF510_RS34250, CF510_RS34265, CF510_RS34260, CF510_RS34255, CF510_RS56900, CF510_RS56895, WP_003118360.1, CF510_RS61420, CF510_RS58265, CF510_RS36460, WP_003084072.1, WP_003087182.1, CF510_RS53905, WP_003101230.1, WP_003101377.1, CF510_RS59175, WP_003098285.1, CF510_RS48485, CF510_RS46110, WP_003118247.1, WP_003118109.1, CF510_RS60010, WP_003088965.1, WP_003118226.1, CF510_RS58200, CF510_RS54895, WP_003117412.1, WP_003117754.1, CF510_RS61430, WP_003117844.1, 1134459.3.4652_45.peg, CF510_RS61930, WP_003118451.1, CF510_RS60625, WP_003117440.1, CF510_RS48950, WP_003114372.1, CF510_RS46320, CF510_RS46310, CF510_RS46315, CF510_RS55810, WP_003117784.1, WP_003117944.1, CF510_RS53910, CF510_RS56100, WP_003116417.1, CF510_RS62665, WP_003099532.1, CF510_RS53550, WP_003087180.1, CF510_RS53915, CF510_RS51170